One subsystem of Mergem of draft translated to metanetx (mergem v1.1.0) (natJimenez/eukaryo_methods), a genome-scale metabolic model of an organism or community that the file does not name: 3 reactions and 13 genes.
The model file names no subsystems; reactions are grouped by the subsystem or pathway that their identifiers have in BiGG, VMH, KEGG or MetaCyc, so a group may be only a fragment of its pathway.

- α-D-glucopyranose 1-phosphate + UTP + H+ ⇌ UDP-α-D-glucose + diphosphate in the cytosol. UTP—glucose-1-phosphate uridylyltransferase, encoded by gp_EGW__ZERO____ZERO____THREE____FIVE____SEVEN______FOUR____SIX______ONE__.
- D-glucopyranose + ATP → D-glucopyranose 6-phosphate + ADP + H+ in the cytosol. glucokinase, encoded by gp_EGV__NINE____SIX____THREE____FOUR____ZERO______FOUR____SIX______ONE__ or gp_EGV__NINE____SIX____FOUR____EIGHT____NINE______FOUR____SIX______ONE__ or gp_EGW__ZERO____EIGHT____SIX____TWO____SIX______FOUR____SIX______ONE__ or gp_EGW__ZERO____TWO____FOUR____TWO____ZERO______FOUR____SIX______ONE__ or gp_EGV__NINE____THREE____SEVEN____EIGHT____THREE______FOUR____SIX______ONE__ or gp_EGV__NINE____THREE____SEVEN____EIGHT____FOUR______FOUR____SIX______ONE__ or gp_EGV__NINE____FIVE____EIGHT____SIX____TWO______FOUR____SIX______ONE__.
- α-D-glucopyranose 1-phosphate ⇌ D-glucopyranose 6-phosphate in the cytosol. phosphoglucomutase, encoded by gp_EGW__ZERO____FIVE____THREE____SIX____NINE______FOUR____SIX______ONE__ or gp_EGV__NINE____FOUR____FIVE____ONE____SIX______FOUR____SIX______ONE__ or gp_EGW__ZERO____ONE____ZERO____TWO____ONE______FOUR____SIX______ONE__ or gp_EGW__ZERO____NINE____SIX____SIX____TWO______FOUR____SIX______ONE__ or gp_EGW__ZERO____SEVEN____FOUR____ZERO____NINE______FOUR____SIX______ONE__.

Genes: gp_EGW__ZERO____ZERO____THREE____FIVE____SEVEN______FOUR____SIX______ONE__, gp_EGV__NINE____SIX____THREE____FOUR____ZERO______FOUR____SIX______ONE__, gp_EGV__NINE____SIX____FOUR____EIGHT____NINE______FOUR____SIX______ONE__, gp_EGW__ZERO____EIGHT____SIX____TWO____SIX______FOUR____SIX______ONE__, gp_EGW__ZERO____TWO____FOUR____TWO____ZERO______FOUR____SIX______ONE__, gp_EGV__NINE____THREE____SEVEN____EIGHT____THREE______FOUR____SIX______ONE__, gp_EGV__NINE____THREE____SEVEN____EIGHT____FOUR______FOUR____SIX______ONE__, gp_EGV__NINE____FIVE____EIGHT____SIX____TWO______FOUR____SIX______ONE__, gp_EGW__ZERO____FIVE____THREE____SIX____NINE______FOUR____SIX______ONE__, gp_EGV__NINE____FOUR____FIVE____ONE____SIX______FOUR____SIX______ONE__, gp_EGW__ZERO____ONE____ZERO____TWO____ONE______FOUR____SIX______ONE__, gp_EGW__ZERO____NINE____SIX____SIX____TWO______FOUR____SIX______ONE__, gp_EGW__ZERO____SEVEN____FOUR____ZERO____NINE______FOUR____SIX______ONE__

Subsystem: sucrose biosynthesis II